Cardiolipin Biosynthesis CL(11:0/a-13:0/23:0/23:0) (SMP0185834)

Organism: Homo sapiens
Category: Metabolite Pathway / Metabolic

Summary
Cardiolipin (CL) is an important component of the inner mitochondrial membrane where it constitutes about 20% of the total lipid composition. It is essential for the optimal function of numerous enzymes that are involved in mitochondrial energy metabolism (Wikipedia). Cardiolipin biosynthesis occurs mainly in the mitochondria, but there also exists an alternative synthesis route for CDP-diacylglycerol that takes place in the endoplasmic reticulum. This second route may supplement this pathway. All membrane-localized enzymes are coloured dark green in the image. First, dihydroxyacetone phosphate (or glycerone phosphate) from glycolysis is used by the cytosolic enzyme glycerol-3-phosphate dehydrogenase [NAD(+)] to synthesize sn-glycerol 3-phosphate. Second, the mitochondrial outer membrane enzyme glycerol-3-phosphate acyltransferase esterifies an acyl-group to the sn-1 position of sn-glycerol 3-phosphate to form 1-acyl-sn-glycerol 3-phosphate (lysophosphatidic acid or LPA). Third, the enzyme 1-acyl-sn-glycerol-3-phosphate acyltransferase converts LPA into phosphatidic acid (PA or 1,2-diacyl-sn-glycerol 3-phosphate) by esterifying an acyl-group to the sn-2 position of the glycerol backbone. PA is then transferred to the inner mitochondrial membrane to continue cardiolipin synthesis. Fourth, magnesium-dependent phosphatidate cytidylyltransferase catalyzes the conversion of PA into CDP-diacylglycerol. Fifth, CDP-diacylglycerol--glycerol-3-phosphate 3-phosphatidyltransferase synthesizes phosphatidylglycerophosphate (PGP). Sixth, phosphatidylglycerophosphatase and protein-tyrosine phosphatase dephosphorylates PGP to form phosphatidylglycerol (PG). Last, cardiolipin synthase catalyzes the synthesis of cardiolipin by transferring a phosphatidyl group from a second CDP-diacylglycerol to PG. It requires a divalent metal cation cofactor.

References
PMID 16678169, PMID 21173190, PMID 22409430, PMID 16460752, PMID 24549054, PMID 7772607, PMID 14702039, PMID 17974005